Pathway: Glycolysis / Gluconeogenesis - Vreelandella aquamarina SCSIO 43005
KEGG pathway hmd00010
Organism: Vreelandella aquamarina SCSIO 43005 (Prokaryotes > Bacteria > other Gammaproteobacteria > Vreelandella)
Projected from a reference pathway through KEGG orthologs, so not all of it need apply to this organism.
Class: Metabolism > Carbohydrate metabolism

Glycolysis is the process of converting glucose into pyruvate and generating small amounts of ATP (energy) and NADH (reducing power). It is a central pathway that produces important precursor metabolites: six-carbon compounds of glucose-6P and fructose-6P and three-carbon compounds of glycerone-P, glyceraldehyde-3P, glycerate-3P, phosphoenolpyruvate, and pyruvate. Acetyl-CoA, another important precursor metabolite, is produced by oxidative decarboxylation of pyruvate. When the enzyme genes of this pathway are examined in completely sequenced genomes, the reaction steps of three-carbon compounds from glycerone-P to pyruvate form a conserved core module, which is found in almost all organisms and which sometimes contains operon structures in bacterial genomes. Gluconeogenesis is a synthesis pathway of glucose from noncarbohydrate precursors. It is essentially a reversal of glycolysis with minor variations of alternative paths.

## Glycolysis (Embden-Meyerhof pathway), glucose => pyruvate (module M00001, complete in this genome)
1. alpha-D-Glucose => alpha-D-Glucose 6-phosphate. ATP + alpha-D-Glucose <=> ADP + alpha-D-Glucose 6-phosphate (R01786, EC 2.7.1.2). Catalysed by glucokinase: glk (CTT34_07290).
2. alpha-D-Glucose 6-phosphate <=> D-Fructose 6-phosphate (R13199, EC 5.3.1.9). Catalysed by glucose-6-phosphate isomerase: CTT34_07085, CTT34_11880, CTT34_12135.
3. D-Fructose 6-phosphate => D-Fructose 1,6-bisphosphate. ATP + D-Fructose 6-phosphate <=> ADP + D-Fructose 1,6-bisphosphate (R00756, EC 2.7.1.11). Catalysed by ATP-dependent phosphofructokinase / diphosphate-dependent phosphofructokinase: CTT34_09945.
4. D-Fructose 1,6-bisphosphate <=> Glycerone phosphate + D-Glyceraldehyde 3-phosphate (R01068, EC 4.1.2.13). Catalysed by fructose-bisphosphate aldolase, class II: CTT34_00235.
5. Glycerone phosphate <=> D-Glyceraldehyde 3-phosphate. D-Glyceraldehyde 3-phosphate <=> Glycerone phosphate (R01015, EC 5.3.1.1). Catalysed by triosephosphate isomerase (TIM): CTT34_01815.
6. D-Glyceraldehyde 3-phosphate <=> 3-Phospho-D-glyceroyl phosphate. D-Glyceraldehyde 3-phosphate + Orthophosphate + NAD+ <=> 3-Phospho-D-glyceroyl phosphate + NADH + H+ (R01061, EC 1.2.1.12). Catalysed by glyceraldehyde 3-phosphate dehydrogenase (phosphorylating): gap (CTT34_07120), CTT34_07785.
7. 3-Phospho-D-glyceroyl phosphate <=> 3-Phospho-D-glycerate. ATP + 3-Phospho-D-glycerate <=> ADP + 3-Phospho-D-glyceroyl phosphate (R01512, EC 2.7.2.3). Catalysed by phosphoglycerate kinase: pgk (CTT34_00240).
8. 3-Phospho-D-glycerate <=> 2-Phospho-D-glycerate. 2-Phospho-D-glycerate <=> 3-Phospho-D-glycerate (R01518, EC 5.4.2.12). Catalysed by 2,3-bisphosphoglycerate-independent phosphoglycerate mutase: CTT34_00145.
9. 2-Phospho-D-glycerate <=> Phosphoenolpyruvate. 2-Phospho-D-glycerate <=> Phosphoenolpyruvate + H2O (R00658, EC 4.2.1.11). Catalysed by enolase 1/2/3: CTT34_03760.
10. Phosphoenolpyruvate => Pyruvate. ATP + Pyruvate <=> ADP + Phosphoenolpyruvate (R00200, EC 2.7.1.40). Catalysed by pyruvate kinase: pyk (CTT34_07115), pyk (CTT34_14635).

## Pyruvate oxidation, pyruvate => acetyl-CoA (module M00307, complete in this genome)
1. Pyruvate + Thiamin diphosphate => 2-(alpha-Hydroxyethyl)thiamine diphosphate. Pyruvate + Thiamin diphosphate <=> 2-(alpha-Hydroxyethyl)thiamine diphosphate + CO2 (R00014, EC 1.2.4.1). Catalysed by pyruvate dehydrogenase E1 component: aceE (CTT34_14920).
2. 2-(alpha-Hydroxyethyl)thiamine diphosphate + Enzyme N6-(lipoyl)lysine <=> [Dihydrolipoyllysine-residue acetyltransferase] S-acetyldihydrolipoyllysine + Thiamin diphosphate (R03270, EC 1.2.4.1). Catalysed by pyruvate dehydrogenase E1 component: aceE.
3. [Dihydrolipoyllysine-residue acetyltransferase] S-acetyldihydrolipoyllysine <=> Acetyl-CoA + Enzyme N6-(dihydrolipoyl)lysine. Acetyl-CoA + Enzyme N6-(dihydrolipoyl)lysine <=> CoA + [Dihydrolipoyllysine-residue acetyltransferase] S-acetyldihydrolipoyllysine (R02569, EC 2.3.1.12). Catalysed by pyruvate dehydrogenase E2 component (dihydrolipoyllysine-residue acetyltransferase): CTT34_14915.
  Alternative to steps 1-3: Pyruvate => Acetyl-CoA. Pyruvate + CoA + NAD+ <=> Acetyl-CoA + CO2 + NADH + H+ (R00209, EC 1.2.1.104). Catalysed by pyruvate dehydrogenase E1 component: aceE; dihydrolipoyl dehydrogenase: lpdA (CTT34_05470); pyruvate dehydrogenase E2 component (dihydrolipoyllysine-residue acetyltransferase): CTT34_14915.
4. Enzyme N6-(dihydrolipoyl)lysine <=> Enzyme N6-(lipoyl)lysine. Enzyme N6-(dihydrolipoyl)lysine + NAD+ <=> Enzyme N6-(lipoyl)lysine + NADH + H+ (R07618, EC 1.8.1.4). Catalysed by dihydrolipoyl dehydrogenase: lpdA.

## Further reactions
  Oxaloacetate => Phosphoenolpyruvate. ATP + Oxaloacetate <=> ADP + Phosphoenolpyruvate + CO2 (R00341, EC 4.1.1.49). Catalysed by phosphoenolpyruvate carboxykinase (ATP): CTT34_12365.
  beta-D-Glucose => beta-D-Glucose 6-phosphate. ATP + beta-D-Glucose <=> ADP + beta-D-Glucose 6-phosphate (R01600, EC 2.7.1.2). Catalysed by glucokinase: glk.
  alpha-D-Glucose 6-phosphate <=> beta-D-Glucose 6-phosphate (R02739, EC 5.3.1.9). Catalysed by glucose-6-phosphate isomerase: CTT34_07085, CTT34_11880, CTT34_12135.
  alpha-D-Glucose 6-phosphate <=> beta-D-Fructose 6-phosphate (R02740, EC 5.3.1.9). Catalysed by glucose-6-phosphate isomerase: CTT34_07085, CTT34_11880, CTT34_12135.
  D-Fructose 6-phosphate <=> D-Fructose 1,6-bisphosphate. Diphosphate + D-Fructose 6-phosphate <=> Orthophosphate + D-Fructose 1,6-bisphosphate (R00764, EC 2.7.1.90). Catalysed by ATP-dependent phosphofructokinase / diphosphate-dependent phosphofructokinase: CTT34_09945.
  Pyruvate <=> Phosphoenolpyruvate. ATP + Pyruvate + H2O <=> AMP + Phosphoenolpyruvate + Orthophosphate (R00199, EC 2.7.9.2). Catalysed by pyruvate, water dikinase: CTT34_08210.
  Acetyl-CoA => Acetate. ATP + Acetate + CoA <=> ADP + Acetyl-CoA + Orthophosphate (R00229, EC 6.2.1.13). Catalysed by acetate---CoA ligase (ADP-forming): CTT34_10615.
  Acetate => Acetyl-CoA. ATP + Acetate + CoA <=> AMP + Diphosphate + Acetyl-CoA (R00235, EC 6.2.1.1). Catalysed by acetyl-CoA synthetase: CTT34_06770, acs (CTT34_14880).
  Acetaldehyde <=> Acetate. Acetaldehyde + NADP+ + H2O <=> Acetate + NADPH + H+ (R00711, EC 1.2.1.-). Catalysed by aldehyde dehydrogenase: CTT34_14495.
  Ethanol <=> Acetaldehyde. Ethanol + NADP+ <=> Acetaldehyde + NADPH + H+ (R00746, EC 1.1.1.2). Catalysed by alcohol dehydrogenase (NADP+): CTT34_13200.
  Ethanol <=> Acetaldehyde. Ethanol + NAD+ <=> Acetaldehyde + NADH + H+ (R00754, EC 1.1.1.1). Catalysed by alcohol dehydrogenase: CTT34_17905; S-(hydroxymethyl)glutathione dehydrogenase / alcohol dehydrogenase: CTT34_14045.
  D-Glucose 1-phosphate <=> alpha-D-Glucose 6-phosphate (R00959, EC 5.4.2.2). Catalysed by phosphoglucomutase: CTT34_12140; phosphomannomutase / phosphoglucomutase: CTT34_02700.

## Modules complete in this genome
  Glycolysis, core module involving three-carbon compounds (M00002)
  Glycolysis (Embden-Meyerhof pathway), glucose => pyruvate (M00001)
  Pyruvate oxidation, pyruvate => acetyl-CoA (M00307)
